# Selenocompound metabolism - Clostridioides difficile 630Derm
KEGG pathway pdf00450
Organism: Clostridioides difficile 630Derm (Prokaryotes > Bacteria > Clostridia > Clostridioides)
Derived from the reference map by orthology, which does not show that the pathway is active here.
Class: Metabolism > Metabolism of other amino acids

Reactions:
- L-Selenocysteine => L-Alanine + Hydrogen selenide. L-Selenocysteine + Reduced acceptor <=> Hydrogen selenide + L-Alanine + Acceptor (R03599, EC 4.4.1.16). Catalysed by cysteine desulfurase / selenocysteine lyase: CD630DERM_36700.
- Hydrogen selenide => Selenophosphoric acid. ATP + Hydrogen selenide + H2O <=> AMP + Selenophosphoric acid + Orthophosphate (R03595, EC 2.7.9.3). Catalysed by selenide, water dikinase: selD (CD630DERM_24960).
- L-Seryl-tRNA(Sec) + Selenophosphoric acid => L-Selenocysteinyl-tRNA(Sec). L-Seryl-tRNA(Sec) + Selenophosphoric acid <=> L-Selenocysteinyl-tRNA(Sec) + Orthophosphate (R08219, EC 2.9.1.1). Catalysed by L-seryl-tRNA(Ser) seleniumtransferase: CD630DERM_36420, selA (CD630DERM_24950).
- L-Selenocystathionine => Selenohomocysteine. L-Selenocystathionine + H2O <=> Selenohomocysteine + Ammonia + Pyruvate (R04941, EC 4.4.1.13). Catalysed by cysteine-S-conjugate beta-lyase: CD630DERM_34410, CD630DERM_26960, malY (CD630DERM_30290), CD630DERM_24840, CD630DERM_27330.
- Selenohomocysteine => L-Selenomethionine. Selenohomocysteine + 5-Methyltetrahydropteroyltri-L-glutamate <=> L-Selenomethionine + Tetrahydropteroyltri-L-glutamate (R09365, EC 2.1.1.13). Catalysed by 5-methyltetrahydrofolate--homocysteine methyltransferase: CD630DERM_35960.
- L-Selenomethionine => Methaneselenol. L-Selenomethionine + H2O <=> Methaneselenol + Ammonia + 2-Oxobutanoate (R04770, EC 4.4.1.11). Catalysed by methionine-gamma-lyase: mdeA (CD630DERM_35770).
- L-Selenomethionine => Selenomethionyl-tRNA(Met). ATP + L-Selenomethionine + tRNA(Met) <=> AMP + Diphosphate + Selenomethionyl-tRNA(Met) (R04773, EC 6.1.1.10). Catalysed by methionyl-tRNA synthetase: metG (CD630DERM_35400).
- Selenite => Hydrogen selenide. Hydrogen selenide + 3 NADP+ + 3 H2O <=> Selenite + 3 NADPH + 5 H+ (R03596, EC 1.8.1.9). Catalysed by thioredoxin reductase (NADPH): trxB3 (CD630DERM_23560), trxB (CD630DERM_16910), trxB2 (CD630DERM_21170).
- Methylselenic acid => Methaneselenol. 2 NADPH + 2 H+ + Methylselenic acid <=> 2 NADP+ + 2 H2O + Methaneselenol (R09372, EC 1.8.1.9). Catalysed by thioredoxin reductase (NADPH): trxB3, trxB, trxB2.

Compounds on the reference map, across all species:
Protein; L-Alanine; Hydrogen selenide; Dimethyl selenide; Selenophosphoric acid; L-Selenomethionine; Selenomethionyl-tRNA(Met); Selenite; Adenylyl selenate; L-Selenocysteine; Se-Methyl-L-selenocysteine; Se-Methylselenomethionine; gamma-Glutamyl-Se-methylselenocysteine; Selenate; Selenohomocysteine; L-Selenocystathionine; Methaneselenol; L-Seryl-tRNA(Sec); L-Selenocysteinyl-tRNA(Sec); O-Phosphoseryl-tRNA(Sec); Selenodiglutathione; Glutathioselenol; Trimethylselenonium; 1-Methylseleno-N-acetyl-D-galactosamine; Methylselenic acid; Methylselenopyruvate; Methylselenocysteine Se-oxide
